Glyoxylate and dicarboxylate metabolism in Bacteroides stercoris
Subsystem of Bacteroides_stercoris (ChildrenGutMicrobialGEMs), a genome-scale metabolic model of Bacteroides stercoris. It holds 4 reactions.

reaction | equation | compartment | EC | gene rule | PMID
rxn00328: 4-Hydroxy-2-oxoglutarate glyoxylate-lyase | 4-Hydroxy-2-oxoglutarate <=> Pyruvate + Glyoxalate | cyrosol | 4.1.1.3 | - | -
rxn00980: 2-Phosphoglycolate phosphohydrolase | H2O + 2-Phosphoglycolate => H+ + Phosphate + Glycolate | cyrosol | 3.1.3.18 | - | -
rxn00691: 10-Formyltetrahydrofolate amidohydrolase | H2O + 10-Formyltetrahydrofolate => H+ + Formate + Tetrahydrofolate | cyrosol | 3.5.1.10 | - | -
rxn01014: Hydroxypyruvate carboxy-lyase | CO2 + Glycolaldehyde => H+ + Hydroxypyruvate | cyrosol | 4.1.1.40 | unknown gene | -